consensus_com (YunliEricHsieh/IMIC): Reactions with no subsystem (part 90 of 162)
Organism: an organism or community that the file does not name
46886 reactions and 11786 genes.

24517. MNXR162567_c8_r
   MNXM5 + MNXM1092429 → MNXM1 + MNXM738702 + MNXM1091873  (cytosol_8)
   Genes: HLX50_10105

24518. MNXR188800_c8
   MNXM1 + MNXM738702 + MNXM1104695 → MNXM5 + MNXM4926  (cytosol_8)
   Genes: HLX50_10105

24519. MNXR162544_c8
   H2O + MNXM4926 → MNXM1 + MNXM727276 + MNXM1092442  (cytosol_8)
   Genes: HLX50_06460

24520. MNXR154383_c8
   MNXM3 + MNXM727276 + MNXM1092442 → MNXM11 + MNXM728294 + MNXM4926  (cytosol_8)
   Genes: HLX50_20295

24521. MNXR188800_c8_r
   MNXM5 + MNXM4926 → MNXM1 + MNXM738702 + MNXM1104695  (cytosol_8)
   Genes: HLX50_10105

24522. MNXR162568_c8
   MNXM1 + MNXM738702 + MNXM1091872 → MNXM5 + MNXM6020  (cytosol_8)
   Genes: HLX50_10105

24523. MNXR191429_c8
   MNXM5 + MNXM733896 → MNXM1 + MNXM738702 + MNXM734122  (cytosol_8)
   Genes: HLX50_09400

24524. MNXR162569_c8
   MNXM1 + MNXM738702 + MNXM1091871 → MNXM5 + MNXM1092440  (cytosol_8)
   Genes: HLX50_10105

24525. MNXR162546_c8
   H2O + MNXM1092440 → MNXM1 + MNXM727276 + MNXM1092441  (cytosol_8)
   Genes: HLX50_06460

24526. MNXR154385_c8
   MNXM3 + MNXM727276 + MNXM1092441 → MNXM11 + MNXM728294 + MNXM1092440  (cytosol_8)
   Genes: HLX50_20295

24527. MNXR162569_c8_r
   MNXM5 + MNXM1092440 → MNXM1 + MNXM738702 + MNXM1091871  (cytosol_8)
   Genes: HLX50_10105

24528. MNXR159073_c8
   MNXM727276 + MNXM1091871 → MNXM1104266 + MNXM1105051  (cytosol_8)
   Genes: HLX50_12035

24529. MNXR111417_c8
   MNXM1 + MNXM1104266 + MNXM5523 → MNXM26 + MNXM738113  (cytosol_8)
   Genes: HLX50_15205 and HLX50_21835

24530. MNXR152866_c8_r
   MNXM1 + MNXM26 + MNXM732926 → MNXM418 + MNXM1094289  (cytosol_8)
   Genes: HLX50_19445

24531. MNXR152864_c8
   MNXM418 + MNXM1094289 → MNXM26 + MNXM732925  (cytosol_8)
   Genes: HLX50_19445

24532. MNXR134353_c8_r
   MNXM1 + MNXM26 + MNXM729663 → MNXM738068 + MNXM739517  (cytosol_8)
   Genes: HLX50_02140

24533. MNXR138195_c8
   MNXM738068 → MNXM1105732 + MNXM1107418  (cytosol_8)
   Genes: HLX50_21895

24534. MNXR154428_c8_r
   MNXM1 + MNXM1105732 + MNXM1093688 → MNXM23 + MNXM1692  (cytosol_8)

24535. MNXR146938_c8_r
   MNXM23 + MNXM69 → MNXM894  (cytosol_8)
   Genes: HLX50_22355

24536. MNXR146938_c8
   MNXM894 → MNXM23 + MNXM69  (cytosol_8)
   Genes: HLX50_22355

24537. MNXR101037_c8_r
   MNXM1 + MNXM10 + MNXM23 → MNXM8 + MNXM731834  (cytosol_8)
   Genes: HLX50_11865

24538. MNXR101037_c8
   MNXM8 + MNXM731834 → MNXM1 + MNXM10 + MNXM23  (cytosol_8)
   Genes: HLX50_11865

24539. MNXR111836_c8
   MNXM1 + MNXM10 + MNXM2968 → MNXM8 + MNXM10616  (cytosol_8)
   Genes: HLX50_21315

24540. MNXR111836_c8_r
   MNXM8 + MNXM10616 → MNXM1 + MNXM10 + MNXM2968  (cytosol_8)
   Genes: HLX50_21315

24541. MNXR104809_c8
   2 MNXM1 + 2 MNXM10 + MNXM617 → 2 MNXM8 + MNXM1103936  (cytosol_8)
   Genes: HLX50_01315 or HLX50_08790 or HLX50_21035

24542. MNXR191099_c8
   MNXM3 + MNXM1103936 + MNXM39 → MNXM9 + MNXM40333 + MNXM1102376  (cytosol_8)

24543. MNXR188454_c8_r
   MNXM1 + MNXM1102376 → H2O + MNXM511  (cytosol_8)
   Genes: HLX50_11720

24544. MNXR153595_c8
   H2O + MNXM511 → MNXM1 + MNXM1091982  (cytosol_8)
   Genes: HLX50_22215

24545. MNXR153621_c8
   MNXM3 + MNXM1091982 → MNXM9 + MNXM40333 + MNXM511  (cytosol_8)
   Genes: HLX50_06080

24546. MNXR146314_c8
   MNXM40333 + MNXM741334 → H2O + MNXM729076 + MNXM735047  (cytosol_8)
   Genes: HLX50_06760 or HLX50_09725 or HLX50_14710 or HLX50_22845 or HLX50_23685 or (HLX50_11230 and HLX50_11860) or (HLX50_00165 and HLX50_11230 and HLX50_11860) or (HLX50_06760 and HLX50_11230 and HLX50_11860) or (HLX50_11230 and HLX50_11860 and HLX50_22725) or (HLX50_18610 and HLX50_18615 and HLX50_23685)

24547. MNXR101940_c8
   MNXM3 + MNXM735047 → MNXM40333 + MNXM286  (cytosol_8)
   Genes: HLX50_19485 or HLX50_21900

24548. MNXR97173_c8
   H2O + MNXM286 → MNXM1 + MNXM11 + MNXM432  (cytosol_8)
   Genes: HLX50_19460

24549. MNXR188802_c8
   MNXM1 + MNXM738702 + MNXM1103776 → MNXM5 + MNXM162724  (cytosol_8)
   Genes: HLX50_10105

24550. MNXR162547_c8
   H2O + MNXM162724 → MNXM1 + MNXM727276 + MNXM1092471  (cytosol_8)
   Genes: HLX50_06460

24551. MNXR154386_c8
   MNXM3 + MNXM727276 + MNXM1092471 → MNXM11 + MNXM728294 + MNXM162724  (cytosol_8)
   Genes: HLX50_20295

24552. MNXR188802_c8_r
   MNXM5 + MNXM162724 → MNXM1 + MNXM738702 + MNXM1103776  (cytosol_8)
   Genes: HLX50_10105

24553. MNXR190503_c8
   MNXM727276 + MNXM1103776 → MNXM1104266 + MNXM1104435  (cytosol_8)
   Genes: HLX50_12035

24554. MNXR111474_c8
   MNXM1104266 + MNXM738499 → MNXM727276 + MNXM731117  (cytosol_8)
   Genes: HLX50_12035

24555. MNXR190507_c8
   MNXM727276 + MNXM1104572 → MNXM1104266 + MNXM1106160  (cytosol_8)
   Genes: HLX50_12035

24556. MNXR111478_c8
   MNXM1104266 + MNXM738494 → MNXM727276 + MNXM731112  (cytosol_8)
   Genes: HLX50_12035

24557. MNXR190557_c8
   H2O + MNXM727276 → 2 MNXM1 + MNXM1103458 + MNXM373  (cytosol_8)
   Genes: HLX50_09340

24558. MNXR190736_c8
   H2O + MNXM1103458 → MNXM728294 + MNXM9  (cytosol_8)
   Genes: HLX50_02235

24559. MNXR103114_c8
   MNXM3 + MNXM9 → MNXM11 + MNXM40333  (cytosol_8)
   Genes: HLX50_05410 or HLX50_07840

24560. MNXR146318_c8
   MNXM40333 + MNXM741333 → H2O + MNXM729075 + MNXM735047  (cytosol_8)
   Genes: HLX50_06915 or HLX50_21140

24561. MNXR97145_c8
   MNXM1 + MNXM73 + MNXM735047 → MNXM23 + MNXM286  (cytosol_8)
   Genes: HLX50_22350

24562. MNXR101040_c8_r
   MNXM1 + MNXM10 + MNXM23 → MNXM8 + MNXM731835  (cytosol_8)
   Genes: HLX50_18555

24563. MNXR101095_c8
   2 MNXM731967 + MNXM731835 → MNXM23 + 2 MNXM5750  (cytosol_8)
   Genes: HLX50_18555

24564. MNXR145548_c8_r
   MNXM23 + MNXM25 → MNXM1104204  (cytosol_8)
   Genes: HLX50_12235

24565. MNXR145622_c8_r
   MNXM1104204 → H2O + MNXM1792  (cytosol_8)
   Genes: HLX50_08055 or HLX50_10060

24566. MNXR191986_c8_r
   H2O + MNXM1792 → MNXM1108543  (cytosol_8)
   Genes: HLX50_08065

24567. MNXR145550_c8
   MNXM1108543 → MNXM23 + MNXM25  (cytosol_8)
   Genes: HLX50_12235

24568. MNXR105217_c8_r
   MNXM23 + MNXM199 → MNXM1105732 + MNXM732866  (cytosol_8)
   Genes: HLX50_07360 or HLX50_22685

24569. MNXR154647_c8_r
   MNXM37 + MNXM1105732 → H2O + MNXM1092537  (cytosol_8)
   Genes: HLX50_06125

24570. MNXR154647_c8
   H2O + MNXM1092537 → MNXM37 + MNXM1105732  (cytosol_8)
   Genes: HLX50_06125

24571. MNXR137141_c8_r
   MNXM1105732 + MNXM738804 → MNXM1 + H2O + MNXM8868  (cytosol_8)
   Genes: HLX50_06125

24572. MNXR162570_c8
   MNXM1 + MNXM738702 + MNXM1091869 → MNXM5 + MNXM1092469  (cytosol_8)
   Genes: HLX50_10105

24573. MNXR162549_c8
   H2O + MNXM1092469 → MNXM1 + MNXM727276 + MNXM1092470  (cytosol_8)
   Genes: HLX50_06460

24574. MNXR154388_c8
   MNXM3 + MNXM727276 + MNXM1092470 → MNXM11 + MNXM728294 + MNXM1092469  (cytosol_8)
   Genes: HLX50_20295

24575. MNXR162570_c8_r
   MNXM5 + MNXM1092469 → MNXM1 + MNXM738702 + MNXM1091869  (cytosol_8)
   Genes: HLX50_10105

24576. MNXR159067_c8
   MNXM727276 + MNXM1091869 → MNXM1092828 + MNXM1104266  (cytosol_8)
   Genes: HLX50_12035

24577. MNXR153841_c8
   MNXM1092828 → MNXM1104661  (cytosol_8)
   Genes: HLX50_22870

24578. MNXR192388_c8_r
   MNXM1104661 + MNXM1105762 → MNXM1104435 + MNXM1105936  (cytosol_8)
   Genes: HLX50_07205 or HLX50_08110 or HLX50_15525 or HLX50_17420

24579. MNXR190982_c8
   H2O + MNXM1104435 → MNXM1 + MNXM402 + MNXM727276  (cytosol_8)
   Genes: HLX50_06460

24580. MNXR162571_c8
   MNXM1 + MNXM738702 + MNXM1091917 → MNXM5 + MNXM6018  (cytosol_8)
   Genes: HLX50_10105

24581. MNXR134314_c8
   MNXM5 + MNXM602 → MNXM1 + MNXM738702 + MNXM114461  (cytosol_8)
   Genes: HLX50_21665

24582. MNXR134314_c8_r
   MNXM1 + MNXM738702 + MNXM114461 → MNXM5 + MNXM602  (cytosol_8)
   Genes: HLX50_21665

24583. MNXR152945_c8
   H2O + MNXM5 + MNXM473 → MNXM1 + MNXM738702 + MNXM737266  (cytosol_8)
   Genes: HLX50_05355 or HLX50_09775 or HLX50_10420 or HLX50_18945 or HLX50_19225

24584. MNXR162572_c8
   MNXM1 + MNXM738702 + MNXM1091880 → MNXM5 + MNXM1092467  (cytosol_8)
   Genes: HLX50_10105

24585. MNXR162550_c8
   H2O + MNXM1092467 → MNXM1 + MNXM727276 + MNXM1092468  (cytosol_8)
   Genes: HLX50_06460

24586. MNXR154389_c8
   MNXM3 + MNXM727276 + MNXM1092468 → MNXM11 + MNXM728294 + MNXM1092467  (cytosol_8)
   Genes: HLX50_20295

24587. MNXR162572_c8_r
   MNXM5 + MNXM1092467 → MNXM1 + MNXM738702 + MNXM1091880  (cytosol_8)
   Genes: HLX50_10105

24588. MNXR159072_c8
   MNXM727276 + MNXM1091880 → MNXM1092822 + MNXM1104266  (cytosol_8)
   Genes: HLX50_12035

24589. MNXR153842_c8
   MNXM1092822 → MNXM1092821  (cytosol_8)
   Genes: HLX50_22870

24590. MNXR156111_c8_r
   H2O + MNXM1092821 → MNXM1091775  (cytosol_8)
   Genes: HLX50_09930 or HLX50_22870

24591. MNXR156111_c8
   MNXM1091775 → H2O + MNXM1092821  (cytosol_8)
   Genes: HLX50_09930 or HLX50_22870

24592. MNXR158026_c8
   MNXM8 + MNXM1091775 → MNXM1 + MNXM10 + MNXM1091871  (cytosol_8)
   Genes: HLX50_22870

24593. MNXR112661_c8
   MNXM1 + MNXM10 + MNXM10331 → MNXM8 + MNXM14287  (cytosol_8)
   Genes: HLX50_05355 or HLX50_09775 or HLX50_10420 or HLX50_18945 or HLX50_19225

24594. MNXR96237_c8
   MNXM8 + H2O + MNXM457 → 2 MNXM1 + MNXM10 + MNXM289  (cytosol_8)
   Genes: HLX50_09775

24595. MNXR182037_c8
   MNXM1 + MNXM10 + MNXM17203 → MNXM8 + MNXM8527  (cytosol_8)
   Genes: HLX50_22555

24596. MNXR122713_c8
   MNXM1102072 + MNXM8527 → MNXM1 + MNXM1102167 + MNXM7517  (cytosol_8)
   Genes: HLX50_08340

24597. MNXR188804_c8
   MNXM1 + MNXM738702 + MNXM1104699 → MNXM5 + MNXM4929  (cytosol_8)
   Genes: HLX50_10105

24598. MNXR162527_c8
   MNXM4929 → H2O + MNXM1104717  (cytosol_8)
   Genes: HLX50_20300

24599. MNXR153431_c8_r
   H2O + MNXM1104717 → MNXM1104721  (cytosol_8)
   Genes: HLX50_09930 or HLX50_22870

24600. MNXR153431_c8
   MNXM1104721 → H2O + MNXM1104717  (cytosol_8)
   Genes: HLX50_09930 or HLX50_22870

24601. MNXR162527_c8_r
   H2O + MNXM1104717 → MNXM4929  (cytosol_8)
   Genes: HLX50_20300

24602. MNXR162553_c8
   H2O + MNXM4929 → MNXM1 + MNXM727276 + MNXM1092447  (cytosol_8)
   Genes: HLX50_06460

24603. MNXR154393_c8
   MNXM3 + MNXM727276 + MNXM1092447 → MNXM11 + MNXM728294 + MNXM4929  (cytosol_8)
   Genes: HLX50_20295

24604. MNXR188804_c8_r
   MNXM5 + MNXM4929 → MNXM1 + MNXM738702 + MNXM1104699  (cytosol_8)
   Genes: HLX50_10105

24605. MNXR162573_c8
   MNXM1 + MNXM738702 + MNXM1091891 → MNXM5 + MNXM1092446  (cytosol_8)
   Genes: HLX50_10105

24606. MNXR162540_c8
   MNXM1092446 → H2O + MNXM1093195  (cytosol_8)
   Genes: HLX50_20300

24607. MNXR162540_c8_r
   H2O + MNXM1093195 → MNXM1092446  (cytosol_8)
   Genes: HLX50_20300

24608. MNXR162554_c8
   H2O + MNXM1092446 → MNXM1 + MNXM727276 + MNXM1092445  (cytosol_8)
   Genes: HLX50_06460

24609. MNXR154394_c8
   MNXM3 + MNXM727276 + MNXM1092445 → MNXM11 + MNXM728294 + MNXM1092446  (cytosol_8)
   Genes: HLX50_20295

24610. MNXR162573_c8_r
   MNXM5 + MNXM1092446 → MNXM1 + MNXM738702 + MNXM1091891  (cytosol_8)
   Genes: HLX50_10105

24611. MNXR188806_c8
   MNXM1 + MNXM738702 + MNXM1093448 → MNXM5 + MNXM4930  (cytosol_8)
   Genes: HLX50_10105

24612. MNXR162555_c8
   H2O + MNXM4930 → MNXM1 + MNXM727276 + MNXM1092450  (cytosol_8)
   Genes: HLX50_06460

24613. MNXR154395_c8
   MNXM3 + MNXM727276 + MNXM1092450 → MNXM11 + MNXM728294 + MNXM4930  (cytosol_8)
   Genes: HLX50_20295

24614. MNXR152615_c8_r
   MNXM740692 + MNXM4930 → MNXM727276 + MNXM725895  (cytosol_8)

24615. MNXR152639_c8
   MNXM725895 → H2O + MNXM728588  (cytosol_8)
   Genes: HLX50_20085 or HLX50_22525

24616. MNXR154384_c8
   MNXM3 + MNXM727276 + MNXM1092439 → MNXM11 + MNXM728294 + MNXM6020  (cytosol_8)
   Genes: HLX50_20295

24617. MNXR162545_c8
   H2O + MNXM6020 → MNXM1 + MNXM727276 + MNXM1092439  (cytosol_8)
   Genes: HLX50_06460

24618. MNXR162574_c8
   MNXM1 + MNXM738702 + MNXM1091893 → MNXM5 + MNXM1092449  (cytosol_8)
   Genes: HLX50_10105

24619. MNXR162518_c8
   MNXM1092449 → H2O + MNXM1093436  (cytosol_8)
   Genes: HLX50_20300

24620. MNXR162518_c8_r
   H2O + MNXM1093436 → MNXM1092449  (cytosol_8)
   Genes: HLX50_20300

24621. MNXR162556_c8
   H2O + MNXM1092449 → MNXM1 + MNXM727276 + MNXM1092448  (cytosol_8)
   Genes: HLX50_06460

24622. MNXR154396_c8
   MNXM3 + MNXM727276 + MNXM1092448 → MNXM11 + MNXM728294 + MNXM1092449  (cytosol_8)
   Genes: HLX50_20295

24623. MNXR162574_c8_r
   MNXM5 + MNXM1092449 → MNXM1 + MNXM738702 + MNXM1091893  (cytosol_8)
   Genes: HLX50_10105

24624. MNXR162575_c8
   MNXM1 + MNXM738702 + MNXM1091904 → MNXM5 + MNXM1092454  (cytosol_8)
   Genes: HLX50_10105

24625. MNXR162557_c8
   H2O + MNXM1092454 → MNXM1 + MNXM727276 + MNXM1092453  (cytosol_8)
   Genes: HLX50_06460

24626. MNXR154397_c8
   MNXM3 + MNXM727276 + MNXM1092453 → MNXM11 + MNXM728294 + MNXM1092454  (cytosol_8)
   Genes: HLX50_20295

24627. MNXR162575_c8_r
   MNXM5 + MNXM1092454 → MNXM1 + MNXM738702 + MNXM1091904  (cytosol_8)
   Genes: HLX50_10105

24628. MNXR162576_c8
   MNXM1 + MNXM738702 + MNXM1091903 → MNXM5 + MNXM1092452  (cytosol_8)
   Genes: HLX50_10105

24629. MNXR162559_c8
   H2O + MNXM1092452 → MNXM1 + MNXM727276 + MNXM1092451  (cytosol_8)
   Genes: HLX50_06460

24630. MNXR154398_c8
   MNXM3 + MNXM727276 + MNXM1092451 → MNXM11 + MNXM728294 + MNXM1092452  (cytosol_8)
   Genes: HLX50_20295

24631. MNXR162576_c8_r
   MNXM5 + MNXM1092452 → MNXM1 + MNXM738702 + MNXM1091903  (cytosol_8)
   Genes: HLX50_10105

24632. MNXR162577_c8
   MNXM1 + MNXM738702 + MNXM1091909 → MNXM5 + MNXM1092464  (cytosol_8)
   Genes: HLX50_10105

24633. MNXR162524_c8
   MNXM1092464 → H2O + MNXM1094025  (cytosol_8)
   Genes: HLX50_20300

24634. MNXR162524_c8_r
   H2O + MNXM1094025 → MNXM1092464  (cytosol_8)
   Genes: HLX50_20300

24635. MNXR162560_c8
   H2O + MNXM1092464 → MNXM1 + MNXM727276 + MNXM1092463  (cytosol_8)
   Genes: HLX50_06460

24636. MNXR154399_c8
   MNXM3 + MNXM727276 + MNXM1092463 → MNXM11 + MNXM728294 + MNXM1092464  (cytosol_8)
   Genes: HLX50_20295

24637. MNXR162577_c8_r
   MNXM5 + MNXM1092464 → MNXM1 + MNXM738702 + MNXM1091909  (cytosol_8)
   Genes: HLX50_10105

24638. MNXR162578_c8
   MNXM1 + MNXM738702 + MNXM1091906 → MNXM5 + MNXM1092458  (cytosol_8)
   Genes: HLX50_10105

24639. MNXR162523_c8
   MNXM1092458 → H2O + MNXM1094000  (cytosol_8)
   Genes: HLX50_20300

24640. MNXR162523_c8_r
   H2O + MNXM1094000 → MNXM1092458  (cytosol_8)
   Genes: HLX50_20300

24641. MNXR162561_c8
   H2O + MNXM1092458 → MNXM1 + MNXM727276 + MNXM1092457  (cytosol_8)
   Genes: HLX50_06460

24642. MNXR154400_c8
   MNXM3 + MNXM727276 + MNXM1092457 → MNXM11 + MNXM728294 + MNXM1092458  (cytosol_8)
   Genes: HLX50_20295

24643. MNXR162578_c8_r
   MNXM5 + MNXM1092458 → MNXM1 + MNXM738702 + MNXM1091906  (cytosol_8)
   Genes: HLX50_10105

24644. MNXR162579_c8
   MNXM1 + MNXM738702 + MNXM1091905 → MNXM5 + MNXM1092456  (cytosol_8)
   Genes: HLX50_10105

24645. MNXR162522_c8
   MNXM1092456 → H2O + MNXM1093996  (cytosol_8)
   Genes: HLX50_20300

24646. MNXR162522_c8_r
   H2O + MNXM1093996 → MNXM1092456  (cytosol_8)
   Genes: HLX50_20300

24647. MNXR162562_c8
   H2O + MNXM1092456 → MNXM1 + MNXM727276 + MNXM1092455  (cytosol_8)
   Genes: HLX50_06460

24648. MNXR154401_c8
   MNXM3 + MNXM727276 + MNXM1092455 → MNXM11 + MNXM728294 + MNXM1092456  (cytosol_8)
   Genes: HLX50_20295

24649. MNXR162579_c8_r
   MNXM5 + MNXM1092456 → MNXM1 + MNXM738702 + MNXM1091905  (cytosol_8)
   Genes: HLX50_10105

24650. MNXR162580_c8
   MNXM1 + MNXM738702 + MNXM1091908 → MNXM5 + MNXM1092462  (cytosol_8)
   Genes: HLX50_10105

24651. MNXR162521_c8
   MNXM1092462 → H2O + MNXM1094014  (cytosol_8)
   Genes: HLX50_20300

24652. MNXR162521_c8_r
   H2O + MNXM1094014 → MNXM1092462  (cytosol_8)
   Genes: HLX50_20300

24653. MNXR162563_c8
   H2O + MNXM1092462 → MNXM1 + MNXM727276 + MNXM1092461  (cytosol_8)
   Genes: HLX50_06460

24654. MNXR154402_c8
   MNXM3 + MNXM727276 + MNXM1092461 → MNXM11 + MNXM728294 + MNXM1092462  (cytosol_8)
   Genes: HLX50_20295

24655. MNXR162580_c8_r
   MNXM5 + MNXM1092462 → MNXM1 + MNXM738702 + MNXM1091908  (cytosol_8)
   Genes: HLX50_10105

24656. MNXR162581_c8
   MNXM1 + MNXM738702 + MNXM1091907 → MNXM5 + MNXM1092460  (cytosol_8)
   Genes: HLX50_10105

24657. MNXR162520_c8
   MNXM1092460 → H2O + MNXM1094012  (cytosol_8)
   Genes: HLX50_20300

24658. MNXR162520_c8_r
   H2O + MNXM1094012 → MNXM1092460  (cytosol_8)
   Genes: HLX50_20300

24659. MNXR162564_c8
   H2O + MNXM1092460 → MNXM1 + MNXM727276 + MNXM1092459  (cytosol_8)
   Genes: HLX50_06460

24660. MNXR154403_c8
   MNXM3 + MNXM727276 + MNXM1092459 → MNXM11 + MNXM728294 + MNXM1092460  (cytosol_8)
   Genes: HLX50_20295

24661. MNXR162581_c8_r
   MNXM5 + MNXM1092460 → MNXM1 + MNXM738702 + MNXM1091907  (cytosol_8)
   Genes: HLX50_10105

24662. MNXR162582_c8
   MNXM1 + MNXM738702 + MNXM1091860 → MNXM5 + MNXM1092436  (cytosol_8)
   Genes: HLX50_10105

24663. MNXR162526_c8
   MNXM1092436 → H2O + MNXM1091994  (cytosol_8)
   Genes: HLX50_20300

24664. MNXR162526_c8_r
   H2O + MNXM1091994 → MNXM1092436  (cytosol_8)
   Genes: HLX50_20300

24665. MNXR162566_c8
   H2O + MNXM1092436 → MNXM1 + MNXM727276 + MNXM1092435  (cytosol_8)
   Genes: HLX50_06460

24666. MNXR154405_c8
   MNXM3 + MNXM727276 + MNXM1092435 → MNXM11 + MNXM728294 + MNXM1092436  (cytosol_8)
   Genes: HLX50_20295

24667. MNXR162582_c8_r
   MNXM5 + MNXM1092436 → MNXM1 + MNXM738702 + MNXM1091860  (cytosol_8)
   Genes: HLX50_10105

24668. MNXR188820_c8
   MNXM1 + MNXM3 + MNXM58 → MNXM11 + MNXM1103086  (cytosol_8)
   Genes: HLX50_02790 and HLX50_07755

24669. MNXR190488_c8
   MNXM3 + MNXM1103086 → MNXM1 + MNXM40333 + MNXM1104555  (cytosol_8)
   Genes: HLX50_02790 or HLX50_02795 or (HLX50_02790 and HLX50_07755)

24670. MNXR145903_c8
   MNXM741334 + MNXM1104555 → 2 MNXM1 + MNXM1103458 + MNXM729076 + MNXM726339  (cytosol_8)
   Genes: HLX50_06760 or HLX50_09725 or HLX50_14710 or HLX50_20255 or (HLX50_00165 and HLX50_20255) or (HLX50_06760 and HLX50_20255) or (HLX50_20255 and HLX50_22725)

24671. MNXR146584_c8_r
   MNXM1 + MNXM1103458 + MNXM40917 → MNXM1104555 + MNXM1106022  (cytosol_8)
   Genes: HLX50_17920 and HLX50_00870 and HLX50_17875

24672. MNXR145907_c8
   MNXM741333 + MNXM1104555 → 2 MNXM1 + MNXM1103458 + MNXM729075 + MNXM726339  (cytosol_8)
   Genes: HLX50_06915 or HLX50_20255 or HLX50_21140

24673. MNXR188836_c8
   MNXM1 + MNXM3 + MNXM2282 → MNXM11 + MNXM1103323  (cytosol_8)
   Genes: HLX50_02790 and HLX50_07755

24674. MNXR190609_c8
   MNXM3 + MNXM1103323 → MNXM1 + MNXM40333 + MNXM1103360  (cytosol_8)
   Genes: HLX50_02790 and HLX50_07755

24675. MNXR154426_c8
   MNXM1103360 + MNXM741334 → 2 MNXM1 + MNXM1103458 + MNXM1157 + MNXM729076  (cytosol_8)
   Genes: (HLX50_00165 and HLX50_20255) or (HLX50_06760 and HLX50_20255) or (HLX50_20255 and HLX50_22725)

24676. MNXR146407_c8
   MNXM1 + MNXM3 + MNXM737787 → MNXM11 + MNXM726941  (cytosol_8)
   Genes: HLX50_23955

24677. MNXR104614_c8
   4 MNXM1 + MNXM1104774 + MNXM217 → MNXM25 + MNXM732898  (cytosol_8)
   Genes: HLX50_15205

24678. MNXR147043_c8
   MNXM727276 + MNXM1103428 + MNXM25 → MNXM9 + MNXM1104774 + MNXM1104559  (cytosol_8)
   Genes: HLX50_20955 and HLX50_20960

24679. MNXR147650_c8_r
   MNXM9 + MNXM1104559 + MNXM1104182 → MNXM1 + MNXM727276 + MNXM1103428 + MNXM1747  (cytosol_8)
   Genes: HLX50_20955 and HLX50_20960

24680. MNXR134292_c8
   MNXM1103428 + MNXM733314 → MNXM1 + MNXM1104559 + MNXM507505  (cytosol_8)

24681. MNXR104650_c8
   5 MNXM1 + 3 MNXM738702 + MNXM726339 → 3 H2O + 3 MNXM5 + MNXM124865  (cytosol_8)
   Genes: HLX50_04360 or (HLX50_02105 and HLX50_04360)

24682. MNXR100493_c8
   2 MNXM735438 + MNXM124865 → 2 MNXM1 + MNXM58  (cytosol_8)
   Genes: none (spontaneous)

24683. MNXR104719_c8
   MNXM1 + MNXM737997 → MNXM13 + MNXM732052  (cytosol_8)
   Genes: HLX50_19545

24684. MNXR188922_c8
   MNXM1 + MNXM1101289 + MNXM960 → MNXM11 + MNXM662  (cytosol_8)
   Genes: HLX50_20585

24685. MNXR104907_c8
   MNXM3 + MNXM662 → MNXM40333 + MNXM256  (cytosol_8)
   Genes: HLX50_05365 or HLX50_22245

24686. MNXR102421_c8_r
   MNXM75 + MNXM256 → MNXM1705  (cytosol_8)

24687. MNXR151559_c8
   MNXM159 + MNXM1705 → MNXM726902 + MNXM256  (cytosol_8)
   Genes: HLX50_12185 or HLX50_20740 and HLX50_12190

24688. MNXR146793_c8_r
   MNXM256 + MNXM735017 → MNXM1024 + MNXM3480  (cytosol_8)
   Genes: HLX50_20975

24689. MNXR152937_c8
   MNXM1 + MNXM20 + MNXM1024 → MNXM13 + MNXM735017  (cytosol_8)
   Genes: HLX50_20975

24690. MNXR152934_c8_r
   MNXM727276 + MNXM735017 → MNXM1104774 + MNXM1277  (cytosol_8)
   Genes: HLX50_20970

24691. MNXR104615_c8
   MNXM1104774 + MNXM164 → MNXM25 + MNXM1104715  (cytosol_8)
   Genes: HLX50_15205

24692. MNXR147683_c8
   MNXM1 + MNXM25 + MNXM729663 → MNXM738068 + MNXM820  (cytosol_8)
   Genes: HLX50_02140

24693. MNXR100074_c8
   MNXM3 + MNXM741173 + MNXM738068 → MNXM1 + MNXM9 + MNXM40333 + MNXM735669  (cytosol_8)

24694. MNXR163018_c8
   MNXM1 + 2 MNXM738702 + MNXM1094296 → H2O + 2 MNXM5 + MNXM1091955  (cytosol_8)
   Genes: HLX50_24075

24695. MNXR163016_c8
   MNXM1091955 + MNXM1094297 → H2O + MNXM107 + MNXM1091744  (cytosol_8)
   Genes: none (spontaneous)

24696. MNXR106692_c8
   MNXM1 + MNXM732620 + MNXM75 + MNXM107 → H2O + MNXM735438 + MNXM732511  (cytosol_8)
   Genes: HLX50_16500

24697. MNXR106692_c8_r
   H2O + MNXM735438 + MNXM732511 → MNXM1 + MNXM732620 + MNXM75 + MNXM107  (cytosol_8)
   Genes: HLX50_16500

24698. MNXR151872_c8
   8 MNXM1 + MNXM107 + 6 MNXM731962 → 2 H2O + MNXM729302 + 6 MNXM731953  (cytosol_8)
   Genes: HLX50_21355

24699. MNXR113603_c8
   MNXM729302 + MNXM69 → H2O + MNXM1984  (cytosol_8)

24700. MNXR178013_c8
   MNXM622 + MNXM730271 + MNXM1984 → 2 H2O + MNXM2758 + MNXM727945  (cytosol_8)
   Genes: HLX50_04770

24701. MNXR114610_c8
   2 MNXM1 + MNXM1101289 + MNXM2758 → MNXM11 + MNXM13 + MNXM662  (cytosol_8)
   Genes: HLX50_20585

24702. MNXR104823_c8
   H2O + MNXM662 → MNXM9 + MNXM730135  (cytosol_8)
   Genes: HLX50_03305 or HLX50_10805

24703. MNXR104886_c8
   MNXM3 + MNXM730135 → MNXM1 + MNXM728294 + MNXM256  (cytosol_8)

24704. MNXR163020_c8
   MNXM1 + 2 MNXM738702 + MNXM1094296 → H2O + 2 MNXM5 + MNXM1091699  (cytosol_8)
   Genes: HLX50_24075

24705. MNXR163017_c8
   MNXM1094297 + MNXM1091699 → H2O + MNXM107 + MNXM1091709  (cytosol_8)
   Genes: none (spontaneous)

24706. MNXR191216_c8
   2 MNXM1 + MNXM107 + MNXM5156 → H2O + MNXM1107903 + MNXM5155  (cytosol_8)
   Genes: HLX50_22410

24707. MNXR192000_c8
   MNXM1 + MNXM10 + 2 MNXM1107903 → MNXM8 + H2O + MNXM738430  (cytosol_8)
   Genes: HLX50_06290

24708. MNXR96697_c8
   MNXM8 + MNXM90 → MNXM1 + MNXM10 + MNXM457  (cytosol_8)
   Genes: HLX50_09770

24709. MNXR182050_c8
   MNXM1 + MNXM10 + MNXM727389 → MNXM8 + MNXM7517  (cytosol_8)
   Genes: HLX50_22555

24710. MNXR153602_c8
   MNXM737340 + MNXM7517 → MNXM25 + MNXM727389  (cytosol_8)
   Genes: HLX50_20985

24711. MNXR146489_c8
   MNXM25 + MNXM731831 → MNXM737340 + MNXM5319  (cytosol_8)
   Genes: HLX50_06800 and HLX50_20980 or HLX50_20985

24712. MNXR96093_c8
   MNXM737340 + MNXM1108206 → MNXM1 + MNXM25 + MNXM599  (cytosol_8)
   Genes: HLX50_06800

24713. MNXR163022_c8
   MNXM1 + MNXM738702 + 2 MNXM1094296 → MNXM5 + 2 MNXM1094298  (cytosol_8)

24714. MNXR163023_c8
   MNXM1 + MNXM738702 + 2 MNXM1094298 → MNXM5 + 2 MNXM1094297  (cytosol_8)

24715. MNXR147597_c8
   MNXM5 + MNXM1118 → MNXM1 + MNXM738702 + MNXM732881  (cytosol_8)
   Genes: HLX50_09540 or HLX50_09810

24716. MNXR107151_c8
   MNXM1 + MNXM738702 + MNXM475 → MNXM5 + MNXM732052  (cytosol_8)
   Genes: HLX50_19700

24717. MNXR107603_c8
   MNXM5 + MNXM880 → MNXM1 + MNXM738702 + MNXM858  (cytosol_8)
   Genes: HLX50_09540 or HLX50_09810

24718. MNXR195387_c8
   MNXM1 + 8 MNXM83 + MNXM1103344 → 8 MNXM11 + MNXM1137672  (cytosol_8)
   Genes: HLX50_20120

24719. MNXR146667_c8
   H2O + MNXM1137672 → MNXM1 + MNXM9 + MNXM733031  (cytosol_8)
   Genes: HLX50_02955

24720. MNXR105091_c8
   2 MNXM1 + H2O + MNXM733673 → 2 MNXM729302 + MNXM13 + MNXM69  (cytosol_8)

24721. MNXR104361_c8
   MNXM737787 + MNXM69 → MNXM29 + MNXM392  (cytosol_8)

24722. MNXR123321_c8_r
   MNXM29 + MNXM734590 → MNXM1802  (cytosol_8)

24723. MNXR123321_c8
   MNXM1802 → MNXM29 + MNXM734590  (cytosol_8)

24724. MNXR137145_c8_r
   MNXM29 + MNXM1107821 → H2O + MNXM8664  (cytosol_8)
   Genes: HLX50_06125

24725. MNXR137145_c8
   H2O + MNXM8664 → MNXM29 + MNXM1107821  (cytosol_8)
   Genes: HLX50_06125

24726. MNXR154646_c8_r
   MNXM29 + MNXM1108206 → H2O + MNXM731368  (cytosol_8)
   Genes: HLX50_06125

24727. MNXR154646_c8
   H2O + MNXM731368 → MNXM29 + MNXM1108206  (cytosol_8)
   Genes: HLX50_06125

24728. MNXR154806_c8
   H2O + MNXM735438 + MNXM1108206 → MNXM729302 + MNXM732620 + MNXM46  (cytosol_8)
   Genes: HLX50_06800

24729. MNXR188627_c8
   MNXM1103553 + MNXM46 → MNXM73 + MNXM13 + MNXM1103285  (cytosol_8)
   Genes: HLX50_19645

24730. MNXR146324_c8
   MNXM1103285 + MNXM741333 → H2O + MNXM729075 + MNXM436  (cytosol_8)
   Genes: HLX50_06915 or HLX50_21140

24731. MNXR153326_c8_r
   MNXM40333 + MNXM436 → MNXM3 + MNXM736654  (cytosol_8)
   Genes: HLX50_22065

24732. MNXR94773_c8
   MNXM3 + MNXM1107981 + MNXM3452 → MNXM11 + MNXM728294 + MNXM2029  (cytosol_8)
   Genes: HLX50_05145

24733. MNXR190109_c8
   MNXM3 + MNXM1105935 → MNXM1 + MNXM40333 + MNXM1105999  (cytosol_8)

24734. MNXR95804_c8_r
   MNXM1105999 → MNXM1105998  (cytosol_8)

24735. MNXR95804_c8
   MNXM1105998 → MNXM1105999  (cytosol_8)

24736. MNXR148733_c8
   MNXM1 + H2O + MNXM73 + MNXM1105998 → MNXM9 + MNXM1104151  (cytosol_8)
   Genes: HLX50_00875

24737. MNXR191943_c8
   MNXM8 + MNXM9 + MNXM739946 → MNXM1 + MNXM10 + MNXM1108073  (cytosol_8)
   Genes: HLX50_08465 or HLX50_19205

24738. MNXR145013_c8
   MNXM1 + MNXM10 + MNXM172 → MNXM8 + MNXM728793  (cytosol_8)
   Genes: HLX50_05355 or HLX50_09775 or HLX50_19225

24739. MNXR112714_c8
   MNXM3 + MNXM727276 + MNXM728793 → MNXM1 + MNXM11 + MNXM728294 + MNXM2334  (cytosol_8)
   Genes: HLX50_22670

24740. MNXR105140_c8
   4 MNXM1 + MNXM414 → 4 MNXM13 + MNXM735625  (cytosol_8)
   Genes: HLX50_07510

24741. MNXR96883_c8
   2 MNXM1 + 2 MNXM735438 + MNXM735625 → 2 MNXM732620 + 2 MNXM13 + MNXM351  (cytosol_8)
   Genes: HLX50_21670

24742. MNXR146111_c8
   3 MNXM737340 + MNXM351 → 3 MNXM25 + MNXM1108136  (cytosol_8)
   Genes: HLX50_16895

24743. MNXR134211_c8
   MNXM1108136 + MNXM726711 → 2 MNXM1 + MNXM78362  (cytosol_8)
   Genes: HLX50_10320

24744. MNXR151780_c8
   4 MNXM1 + MNXM735438 + 4 MNXM731962 → 2 H2O + 4 MNXM731953  (cytosol_8)
   Genes: HLX50_23130

24745. MNXR151777_c8
   2 MNXM1094289 + 2 MNXM731953 → 2 MNXM1 + MNXM1781 + 2 MNXM731962  (cytosol_8)
   Genes: HLX50_21970

24746. MNXR188216_c8
   MNXM1 + MNXM727276 + MNXM1104627 → H2O + MNXM1104266 + MNXM20  (cytosol_8)
   Genes: HLX50_12095

24747. MNXR111482_c8
   MNXM1104266 + MNXM731086 → MNXM727276 + MNXM731107  (cytosol_8)
   Genes: HLX50_12035

24748. MNXR154387_c8
   MNXM3 + MNXM727276 + MNXM1092437 → MNXM11 + MNXM728294 + MNXM6018  (cytosol_8)
   Genes: HLX50_20295

24749. MNXR162548_c8
   H2O + MNXM6018 → MNXM1 + MNXM727276 + MNXM1092437  (cytosol_8)
   Genes: HLX50_06460

24750. MNXR102243_c8
   MNXM1 + MNXM20 → MNXM172 + MNXM13  (cytosol_8)
   Genes: HLX50_12185 or HLX50_20740

24751. MNXR188864_c8_r
   MNXM5 + MNXM727276 + MNXM172 → MNXM1 + MNXM738702 + MNXM1104774  (cytosol_8)
   Genes: HLX50_19225

24752. MNXR188241_c8
   MNXM1104774 + MNXM353 → MNXM727276 + MNXM820  (cytosol_8)
   Genes: HLX50_04480

24753. MNXR154390_c8
   MNXM3 + MNXM727276 + MNXM1092443 → MNXM11 + MNXM728294 + MNXM1092444  (cytosol_8)
   Genes: HLX50_20295

24754. MNXR162551_c8
   H2O + MNXM1092444 → MNXM1 + MNXM727276 + MNXM1092443  (cytosol_8)
   Genes: HLX50_06460

24755. MNXR106446_c8
   2 MNXM1 + MNXM735438 + MNXM291 → MNXM732620 + 2 MNXM13  (cytosol_8)
   Genes: HLX50_06850

24756. MNXR103365_c8
   2 MNXM732620 + MNXM548 → 2 H2O + 0.5 MNXM735438 + MNXM729302 + MNXM311  (cytosol_8)
   Genes: HLX50_19120

24757. MNXR144972_c8_r
   MNXM1 + MNXM10 + MNXM729302 + MNXM20 → MNXM8 + H2O + MNXM741173  (cytosol_8)
   Genes: HLX50_03230 or HLX50_06320

24758. MNXR100277_c8
   MNXM3 + MNXM741173 → MNXM40333 + MNXM1280  (cytosol_8)
   Genes: HLX50_12165

24759. MNXR106406_c8
   MNXM40333 + MNXM56896 → MNXM1 + MNXM3 + MNXM2949  (cytosol_8)
   Genes: HLX50_22065

24760. MNXR191197_c8
   2 MNXM1 + 2 MNXM1107908 → MNXM735438 + MNXM732620  (cytosol_8)
   Genes: HLX50_11820

24761. MNXR146538_c8
   MNXM732620 + MNXM741334 → 2 H2O + MNXM729076  (cytosol_8)
   Genes: HLX50_00165 or HLX50_06760 or HLX50_09725 or HLX50_14710 or HLX50_22725 or (HLX50_06760 and HLX50_09740) or (HLX50_09740 and HLX50_14710) or (HLX50_06760 and HLX50_09740 and HLX50_09745) or (HLX50_09740 and HLX50_09745 and HLX50_14710)

24762. MNXR103159_c8
   MNXM732620 + MNXM729800 → 2 H2O + MNXM736417  (cytosol_8)
   Genes: HLX50_11525

24763. MNXR95732_c8
   MNXM8 + H2O + MNXM736417 → 2 MNXM1 + MNXM10 + MNXM39  (cytosol_8)
   Genes: HLX50_05355 or HLX50_09775 or HLX50_10420 or HLX50_18945 or HLX50_19225

24764. MNXR184115_c8
   MNXM1 + MNXM10 + MNXM735910 → MNXM8 + MNXM26720  (cytosol_8)
   Genes: HLX50_07270

24765. MNXR96812_c8
   MNXM8 + MNXM880 → MNXM1 + MNXM10 + MNXM858  (cytosol_8)
   Genes: HLX50_09540

24766. rxn90081_c8
   MNXM1 + MNXM10 + cpd90013 → MNXM8 + cpd90014  (cytosol_8)
   Genes: HLX50_07270

24767. MNXR96813_c8
   MNXM8 + H2O + MNXM858 → 2 MNXM1 + MNXM10 + MNXM573  (cytosol_8)
   Genes: HLX50_07855

24768. MNXR134937_c8
   MNXM1 + MNXM10 + MNXM8210 → MNXM8 + MNXM8209  (cytosol_8)
   Genes: HLX50_04290

24769. MNXR155356_c8
   MNXM8 + MNXM1105737 → MNXM1 + MNXM10 + MNXM1092867  (cytosol_8)
   Genes: HLX50_02690

24770. MNXR134941_c8
   MNXM1 + MNXM10 + MNXM8027 → MNXM8 + MNXM8026  (cytosol_8)
   Genes: HLX50_04290

24771. MNXR155672_c8
   MNXM8 + H2O + MNXM1093415 → MNXM1 + MNXM10 + MNXM20 + MNXM741395  (cytosol_8)
   Genes: HLX50_19275

24772. MNXR134931_c8
   MNXM1 + MNXM10 + MNXM8197 → MNXM8 + MNXM8195  (cytosol_8)
   Genes: HLX50_04290

24773. MNXR192410_c8
   MNXM8 + MNXM1107702 → MNXM1 + MNXM10 + MNXM455  (cytosol_8)
   Genes: HLX50_05525

24774. MNXR134934_c8
   MNXM1 + MNXM10 + MNXM8015 → MNXM8 + MNXM6636  (cytosol_8)
   Genes: HLX50_04290

24775. MNXR155846_c8
   MNXM8 + H2O + MNXM464 → MNXM1 + MNXM10 + MNXM736417 + MNXM300  (cytosol_8)
   Genes: HLX50_16225

24776. MNXR134932_c8
   MNXM1 + MNXM10 + MNXM8220 → MNXM8 + MNXM8218  (cytosol_8)
   Genes: HLX50_04290

24777. MNXR97816_c8
   MNXM8 + MNXM506 → MNXM1 + MNXM10 + MNXM158  (cytosol_8)
   Genes: HLX50_10255

24778. MNXR134947_c8
   MNXM1 + MNXM10 + MNXM8025 → MNXM8 + MNXM8023  (cytosol_8)
   Genes: HLX50_04290

24779. MNXR100060_c8
   MNXM8 + H2O + MNXM734590 → 2 MNXM1 + MNXM10 + MNXM222  (cytosol_8)
   Genes: HLX50_18945 or HLX50_23930

24780. MNXR134940_c8
   MNXM1 + MNXM10 + MNXM8019 → MNXM8 + MNXM6644  (cytosol_8)
   Genes: HLX50_04290

24781. MNXR157533_c8
   MNXM8 + MNXM1093004 → MNXM216 + MNXM1093002  (cytosol_8)

24782. MNXR157537_c8
   H2O + MNXM1093002 → MNXM1 + MNXM1104545 + MNXM1093004  (cytosol_8)
   Genes: HLX50_21540

24783. MNXR152012_c8
   H2O + MNXM1104545 → 2 MNXM1 + MNXM728294 + MNXM1104056  (cytosol_8)
   Genes: HLX50_22500

24784. MNXR189820_c8_r
   MNXM1104056 → MNXM1103205  (cytosol_8)
   Genes: HLX50_04925

24785. MNXR95958_c8
   MNXM1 + MNXM696 → H2O + MNXM13 + MNXM741664  (cytosol_8)
   Genes: HLX50_07965

24786. MNXR160665_c8
   MNXM741664 → 2 MNXM1 + MNXM1093965  (cytosol_8)

24787. MNXR160665_c8_r
   2 MNXM1 + MNXM1093965 → MNXM741664  (cytosol_8)

24788. MNXR126234_c8
   MNXM20 + MNXM741664 → MNXM741173 + MNXM730221  (cytosol_8)
   Genes: HLX50_07970 or HLX50_19530 or HLX50_23205

24789. MNXR151467_c8_r
   MNXM1 + MNXM10 + MNXM730221 → MNXM8 + MNXM726662  (cytosol_8)
   Genes: HLX50_11865

24790. MNXR151467_c8
   MNXM8 + MNXM726662 → MNXM1 + MNXM10 + MNXM730221  (cytosol_8)
   Genes: HLX50_11865

24791. MNXR134945_c8
   MNXM1 + MNXM10 + MNXM8005 → MNXM8 + MNXM8006  (cytosol_8)
   Genes: HLX50_04290

24792. MNXR111060_c8
   MNXM8 + H2O + MNXM1378 → 2 MNXM1 + MNXM10 + MNXM1406  (cytosol_8)
   Genes: HLX50_19235

24793. MNXR134943_c8
   MNXM1 + MNXM10 + MNXM8196 → MNXM8 + MNXM8194  (cytosol_8)
   Genes: HLX50_04290

24794. MNXR145064_c8
   MNXM8 + MNXM731248 → MNXM1 + MNXM10 + MNXM731056  (cytosol_8)

24795. MNXR134939_c8
   MNXM1 + MNXM10 + MNXM8011 → MNXM8 + MNXM8010  (cytosol_8)
   Genes: HLX50_04290

24796. MNXR144972_c8
   MNXM8 + H2O + MNXM741173 → MNXM1 + MNXM10 + MNXM729302 + MNXM20  (cytosol_8)
   Genes: HLX50_03230 or HLX50_06320

24797. MNXR192002_c8
   MNXM10 + 2 MNXM735438 + 2 MNXM1107903 → MNXM1 + MNXM8 + 2 MNXM732398  (cytosol_8)
   Genes: HLX50_03500

24798. MNXR99877_c8
   MNXM1 + MNXM738702 + MNXM77 → MNXM5 + MNXM66  (cytosol_8)
   Genes: HLX50_10235

24799. MNXR107662_c8
   MNXM5 + MNXM1686 → MNXM1 + MNXM738702 + MNXM518  (cytosol_8)
   Genes: HLX50_09540 or HLX50_09810

24800. MNXR191945_c8
   MNXM1 + MNXM738702 + MNXM1108073 → MNXM5 + MNXM9 + MNXM739946  (cytosol_8)
   Genes: HLX50_06370 or HLX50_06370

24801. MNXR95016_c8
   H2O + MNXM5 + MNXM479 → 2 MNXM1 + MNXM738702 + MNXM735208  (cytosol_8)
   Genes: HLX50_05355 or HLX50_09775 or HLX50_10420 or HLX50_18945 or HLX50_19225

24802. MNXR96800_c8
   2 MNXM1 + H2O + MNXM1243 → MNXM729302 + MNXM13 + MNXM118  (cytosol_8)
   Genes: HLX50_09170

24803. MNXR103334_c8
   H2O + MNXM735438 + MNXM118 → MNXM729302 + MNXM732620 + MNXM422  (cytosol_8)

24804. MNXR103470_c8
   MNXM422 → H2O + MNXM1880  (cytosol_8)
   Genes: HLX50_07895 or HLX50_19220

24805. MNXR114986_c8
   MNXM8 + 2 H2O + MNXM1880 → 2 MNXM1 + MNXM10 + MNXM192  (cytosol_8)
   Genes: HLX50_09775 or HLX50_10420 or HLX50_18945 or HLX50_19225

24806. MNXR134933_c8
   MNXM1 + MNXM10 + MNXM8004 → MNXM8 + MNXM8003  (cytosol_8)
   Genes: HLX50_04290

24807. MNXR100310_c8
   MNXM8 + H2O + MNXM435 → 2 MNXM1 + MNXM10 + MNXM732052  (cytosol_8)
   Genes: HLX50_18945 or HLX50_23930

24808. MNXR134938_c8
   MNXM1 + MNXM10 + MNXM8226 → MNXM8 + MNXM8225  (cytosol_8)
   Genes: HLX50_04290

24809. MNXR158014_c8
   MNXM8 + MNXM1091847 → MNXM1 + MNXM10 + MNXM1091919  (cytosol_8)
   Genes: HLX50_22870

24810. MNXR159055_c8
   MNXM727276 + MNXM1091919 → MNXM1104266 + MNXM1106135  (cytosol_8)
   Genes: HLX50_12035

24811. MNXR111520_c8
   MNXM1104266 + MNXM1104405 → MNXM727276 + MNXM91783  (cytosol_8)
   Genes: HLX50_12035

24812. MNXR154392_c8
   MNXM3 + MNXM727276 + MNXM1092465 → MNXM11 + MNXM728294 + MNXM1092466  (cytosol_8)
   Genes: HLX50_20295

24813. MNXR162552_c8
   H2O + MNXM1092466 → MNXM1 + MNXM727276 + MNXM1092465  (cytosol_8)
   Genes: HLX50_06460

24814. MNXR145718_c8
   MNXM1 + MNXM738702 + MNXM1102150 → MNXM5 + MNXM1104393  (cytosol_8)
   Genes: HLX50_08295

24815. MNXR107706_c8
   H2O + MNXM5 + MNXM529 → MNXM1 + MNXM738702 + MNXM729302 + MNXM1873  (cytosol_8)
   Genes: HLX50_24185

24816. MNXR108820_c8
   MNXM1873 → MNXM1 + H2O + MNXM480  (cytosol_8)

24817. MNXR101032_c8
   MNXM1 + MNXM713 → MNXM13 + MNXM282  (cytosol_8)
   Genes: HLX50_04935

24818. MNXR107118_c8
   MNXM20 + MNXM282 → MNXM741173 + MNXM434  (cytosol_8)
   Genes: HLX50_05325

24819. MNXR109737_c8
   MNXM9 + MNXM434 → MNXM280 + MNXM726339  (cytosol_8)
   Genes: HLX50_12185

24820. MNXR190084_c8
   MNXM726339 + MNXM1104702 → H2O + MNXM3379  (cytosol_8)
   Genes: HLX50_11290

24821. MNXR145080_c8
   MNXM3 + MNXM741173 + MNXM90886 → MNXM11 + MNXM728294 + MNXM731032  (cytosol_8)
   Genes: HLX50_02090 or HLX50_20625 or HLX50_23965

24822. MNXR95852_c8
   MNXM741173 + MNXM1456 → MNXM20 + MNXM1482  (cytosol_8)
   Genes: HLX50_07970 or HLX50_10715

24823. MNXR100642_c8
   H2O + MNXM1482 → MNXM9 + MNXM1281  (cytosol_8)
   Genes: HLX50_04760

24824. MNXR100587_c8
   2 MNXM8 + H2O + MNXM1281 → 3 MNXM1 + 2 MNXM10 + MNXM1107769  (cytosol_8)
   Genes: HLX50_10720

24825. MNXR134942_c8
   MNXM1 + MNXM10 + MNXM8150 → MNXM8 + MNXM8148  (cytosol_8)
   Genes: HLX50_04290

24826. MNXR158015_c8
   MNXM8 + MNXM1091799 → MNXM1 + MNXM10 + MNXM1091888  (cytosol_8)
   Genes: HLX50_22870

24827. MNXR159059_c8
   MNXM727276 + MNXM1091888 → MNXM1104266 + MNXM2290  (cytosol_8)
   Genes: HLX50_12035

24828. MNXR111536_c8
   MNXM1104266 + MNXM1106061 → MNXM727276 + MNXM739237  (cytosol_8)
   Genes: HLX50_12035

24829. MNXR154404_c8
   MNXM3 + MNXM727276 + MNXM1092433 → MNXM11 + MNXM728294 + MNXM1092434  (cytosol_8)
   Genes: HLX50_20295

24830. MNXR162565_c8
   H2O + MNXM1092434 → MNXM1 + MNXM727276 + MNXM1092433  (cytosol_8)
   Genes: HLX50_06460

24831. MNXR152294_c8
   MNXM1 + MNXM738702 + MNXM730235 → MNXM5 + MNXM1106144  (cytosol_8)
   Genes: HLX50_03500

24832. MNXR152294_c8_r
   MNXM5 + MNXM1106144 → MNXM1 + MNXM738702 + MNXM730235  (cytosol_8)
   Genes: HLX50_03500

24833. MNXR145816_c8
   MNXM1 + 2 H2O + MNXM6272 → MNXM729302 + MNXM741173  (cytosol_8)
   Genes: HLX50_08055

24834. MNXR100086_c8_r
   MNXM1 + MNXM738702 + MNXM729302 + MNXM20 → H2O + MNXM5 + MNXM741173  (cytosol_8)
   Genes: HLX50_03230 or HLX50_07465

24835. MNXR146520_c8
   MNXM5 + MNXM1106112 → MNXM1 + MNXM738702 + MNXM1104310  (cytosol_8)
   Genes: HLX50_00920

24836. MNXR146516_c8_r
   MNXM1104310 → MNXM1104509  (cytosol_8)
   Genes: HLX50_01755

24837. MNXR146516_c8
   MNXM1104509 → MNXM1104310  (cytosol_8)
   Genes: HLX50_01755

24838. MNXR146520_c8_r
   MNXM1 + MNXM738702 + MNXM1104310 → MNXM5 + MNXM1106112  (cytosol_8)
   Genes: HLX50_00920

24839. MNXR148007_c8
   H2O + MNXM5 + MNXM741240 → 2 MNXM1 + MNXM738702 + MNXM268  (cytosol_8)
   Genes: HLX50_12595 or HLX50_12600

24840. MNXR190426_c8
   MNXM1 + MNXM8 + MNXM727276 + MNXM263 → MNXM10 + MNXM13 + MNXM1104451  (cytosol_8)
   Genes: HLX50_20975 or HLX50_09600 or HLX50_20965 or HLX50_20970

24841. MNXR134946_c8
   MNXM1 + MNXM10 + MNXM8016 → MNXM8 + MNXM6637  (cytosol_8)
   Genes: HLX50_04290

24842. MNXR158016_c8
   MNXM8 + MNXM1091845 → MNXM1 + MNXM10 + MNXM1091917  (cytosol_8)
   Genes: HLX50_22870

24843. MNXR159060_c8
   MNXM727276 + MNXM1091917 → MNXM1104266 + MNXM1092827  (cytosol_8)
   Genes: HLX50_12035

24844. MNXR188245_c8
   MNXM1104266 + MNXM1653 → MNXM26 + MNXM1103616  (cytosol_8)
   Genes: HLX50_15205 and HLX50_21835

24845. MNXR108502_c8_r
   MNXM26 + MNXM725881 → MNXM1 + MNXM1104266 + MNXM733969  (cytosol_8)
   Genes: HLX50_12235

24846. MNXR145330_c8
   MNXM1 + MNXM1104266 + MNXM731940 → MNXM727276 + MNXM13 + MNXM727386  (cytosol_8)
   Genes: HLX50_09545

24847. MNXR152932_c8
   MNXM727276 + MNXM735018 → MNXM1104774 + MNXM1277  (cytosol_8)
   Genes: HLX50_20970

24848. MNXR152934_c8
   MNXM1104774 + MNXM1277 → MNXM727276 + MNXM735017  (cytosol_8)
   Genes: HLX50_20970